One subsystem of Path2Models BMID000000142141, a genome-scale metabolic model of Klebsiella pneumoniae subsp. pneumoniae 1084: 45 reactions and 50 genes.
The model assigns no subsystems; reactions are grouped by the KEGG pathway of their KEGG reaction, so a group may be only a fragment of its pathway. Arrows are two-way because the pipeline did not curate directions.

reaction | equation | compartment | EC | gene rule | PMID
GDP-L-fucose:NADP+ 4-oxidoreductase (3,5-epimerizing) | H(+) + GDP-4-dehydro-6-deoxy-alpha-D-mannose(2-) + NADPH <=> GDP-beta-L-fucose(2-) + NADP(+) | intracellular | 1.1.1.271 | A79E_1603 | -
UDP-N-acetylmuramate:NADP+ oxidoreductase | H(+) + UDP-N-acetyl-3-O-(1-carboxylatovinyl)-alpha-D-glucosamine + NADPH <=> NADP(+) + UDP-N-acetyl-alpha-D-muramate | intracellular | 1.1.1.158 | A79E_4837 | -
UDP-N-acetylmuramate:NADP+ oxidoreductase | H(+) + NADH(2-) + UDP-N-acetyl-3-O-(1-carboxylatovinyl)-alpha-D-glucosamine <=> UDP-N-acetyl-alpha-D-muramate + NAD(+) | intracellular | 1.1.1.158 | A79E_4837 | -
UDP-glucose:NAD+ 6-oxidoreductase | H2O + UDP-D-glucose(2-) + 2 NAD(+) <=> 3 H(+) + 2 NADH(2-) + UDP-alpha-D-glucuronate(3-) | intracellular | 1.1.1.22 | A79E_1611 | -
UDP-N-acetyl-D-mannosamine:NAD+ 1-oxidoreductase | H2O + 2 NAD(+) + UDP-N-acetyl-alpha-D-mannosamine <=> 3 H(+) + 2 NADH(2-) + UDP-N-acetyl-alpha-D-mannosaminouronate | intracellular | 1.1.1.336 | A79E_4901 | -
R07658 | NAD(+) + UDP-alpha-D-glucuronate(3-) <=> NADH(2-) + CO(2) + UDP-beta-L-threo-pentopyranos-4-ulose(2-) | intracellular | 1.1.1.305 | A79E_0271 | -
R07659 | UDP-4-amino-4-deoxy-beta-L-arabinose + 2-oxoglutarate <=> UDP-beta-L-threo-pentopyranos-4-ulose(2-) + L-glutamate | intracellular | 2.6.1.87 | A79E_0269 | -
L-glutamine:D-fructose-6-phosphate isomerase (deaminating) | L-glutamine zwitterion + beta-D-fructofuranose 6-phosphate(2-) <=> 2-ammonio-2-deoxy-D-glucopyranose 6-phosphate(1-) + L-glutamate | intracellular | 2.6.1.16 | A79E_5058 or A79E_3113 or A79E_3539 | -
D-glucosamine-6-phosphate aminohydrolase (ketol isomerizing) | H2O + 2-ammonio-2-deoxy-D-glucopyranose 6-phosphate(1-) <=> NH4(+) + beta-D-fructofuranose 6-phosphate(2-) | intracellular | 3.5.99.6 | A79E_3539 or A79E_3113 or A79E_5058 | -
alpha-D-Glucose 6-phosphate ketol-isomerase | beta-D-fructofuranose 6-phosphate(2-) <=> alpha-D-glucose 6-phosphate(2-) | intracellular | 5.3.1.9 | A79E_4779 | -
Protein-N(pai)-phosphohistidine:sugar N(pai)-phosphotransferase | 2 H(+) + alpha-D-glucose 6-phosphate(2-) + Protein histidine <=> D-glucopyranose + Protein N(pi)-phospho-L-histidine | intracellular | 2.7.1.69 | A79E_1336 or A79E_2725 or A79E_3131 | -
Protein-N(pai)-phosphohistidine:sugar N(pai)-phosphotransferase | 2 H(+) + D-mannopyranose 6-phosphate(2-) + Protein histidine <=> D-mannopyranose + Protein N(pi)-phospho-L-histidine | intracellular | 2.7.1.69 | A79E_1899 or A79E_1900 or A79E_3694 or A79E_3695 or A79E_3696 or A79E_3697 or A79E_4344 or A79E_4345 or A79E_4346 or A79E_4347 | -
Protein-N(pai)-phosphohistidine:sugar N(pai)-phosphotransferase | 2 H(+) + N-acetyl-beta-muramate 6-phosphate + Protein histidine <=> N-acetylmuramate + Protein N(pi)-phospho-L-histidine | intracellular | 2.7.1.69 | A79E_0064 or A79E_1336 | -
Protein-N(pai)-phosphohistidine:sugar N(pai)-phosphotransferase | 2 H(+) + N-acetyl-D-glucosamine 6-phosphate + Protein histidine <=> N-acetyl-D-glucosamine + Protein N(pi)-phospho-L-histidine | intracellular | 2.7.1.69 | A79E_3538 | -
chitobiose N-acetylglucosaminohydrolase | N,N'-diacetylchitobiose + H2O <=> 2 N-acetyl-D-glucosamine | intracellular | 3.2.1.52 | A79E_3126 | -
D-Mannitol:NAD+ 2-oxidoreductase | H2O + chitin <=> N-acetyl-D-glucosamine + chitin | intracellular | 3.2.1.14 | A79E_2986 | -
[1,4-(N-Acetyl-beta-D-glucosaminyl)]n glycanohydrolase | H2O + chitin <=> N-acetyl-D-glucosaminide + chitin | intracellular | 3.2.1.14 | A79E_2986 | -
ATP:D-mannose 6-phosphotransferase | H(+) + D-mannopyranose 6-phosphate(2-) + ADP <=> D-mannopyranose + ATP | intracellular | 2.7.1.1, 2.7.1.7 | A79E_1899 or A79E_1900 or A79E_3694 or A79E_3695 or A79E_3696 or A79E_3697 or A79E_4344 or A79E_4345 or A79E_4346 or A79E_4347 | -
alpha-D-Glucose 1-phosphate 1,6-phosphomutase | alpha-D-glucose 6-phosphate(2-) <=> alpha-D-glucose 1-phosphate(2-) | intracellular | 5.4.2.10, 5.4.2.2, 5.4.2.5, 5.4.2.6, 5.4.2.8 | A79E_3527 | -
UTP:alpha-D-glucose-1-phosphate uridylyltransferase | H(+) + diphosphate(3-) + UDP-D-glucose(2-) <=> H(+) + UTP (3-) + alpha-D-glucose 1-phosphate(2-) | intracellular | 2.7.7.9 | A79E_1593 or A79E_2034 | -
UDP-glucose:alpha-D-galactose-1-phosphate uridylyltransferase | alpha-D-galactose 1-phosphate(2-) + UDP-D-glucose(2-) <=> alpha-D-glucose 1-phosphate(2-) + UDP-alpha-D-galactose | intracellular | 2.7.7.12 | A79E_3474 | -
ATP:alpha-D-glucose-1-phosphate adenylyltransferase | H(+) + ATP + alpha-D-glucose 1-phosphate(2-) <=> diphosphate(3-) + ADP-D-glucose | intracellular | 2.7.7.27 | A79E_0318 | -
GTP:alpha-D-mannose-1-phosphate guanylyltransferase | H(+) + GTP + alpha-D-mannose 1-phosphate(2-) <=> diphosphate(3-) + GDP-alpha-D-mannose | intracellular | 2.7.7.13 | A79E_1609 | -
GDP-mannose 4,6-hydro-lyase (GDP-4-dehydro-6-deoxy-D-mannose-forming) | H2O + GDP-4-dehydro-6-deoxy-alpha-D-mannose(2-) <=> GDP-alpha-D-mannose | intracellular | 4.2.1.47 | A79E_1602 | -
GDP:D-mannose-1-phosphate guanylyltransferase | H(+) + GDP-alpha-D-mannose + phosphate <=> H(+) + GDP(2-) + alpha-D-mannose 1-phosphate(2-) | intracellular | 2.7.7.22 | A79E_1609 | -
UTP:N-acetyl-alpha-D-glucosamine-1-phosphate uridylyltransferase | H(+) + diphosphate(3-) + UDP-N-acetyl-alpha-D-glucosamine(2-) <=> H(+) + UTP (3-) + N-acetyl-alpha-D-glucosamine 1-phosphate(2-) | intracellular | 2.7.7.23 | A79E_5057 | -
Acetyl-CoA:D-glucosamine-1-phosphate N-acetyltransferase | H(+) + CoA + N-acetyl-alpha-D-glucosamine 1-phosphate(2-) <=> acetyl-CoA(4-) + alpha-D-glucosamine 1-phosphate(1-) | intracellular | 2.3.1.157 | A79E_5057 | -
acetyl-CoA:D-glucosamine-6-phosphate N-acetyltransferase | H(+) + CoA + N-acetyl-D-glucosamine 6-phosphate <=> acetyl-CoA(4-) + 2-ammonio-2-deoxy-D-glucopyranose 6-phosphate(1-) | intracellular | 2.3.1.4 | A79E_3540 | -
N-Acetyl-D-glucosamine-6-phosphate amidohydrolase | H2O + N-acetyl-D-glucosamine 6-phosphate <=> acetate + 2-ammonio-2-deoxy-D-glucopyranose 6-phosphate(1-) | intracellular | 3.5.1.25 | A79E_3540 | -
UTP:alpha-D-galactose-1-phosphate uridylyltransferase | H(+) + diphosphate(3-) + UDP-alpha-D-galactose <=> H(+) + UTP (3-) + alpha-D-galactose 1-phosphate(2-) | intracellular | 2.7.7.10 | A79E_3474 | -
ATP:D-galactose 1-phosphotransferase | H(+) + alpha-D-galactose 1-phosphate(2-) + ADP <=> ATP + D-galactopyranose | intracellular | 2.7.1.6 | A79E_3475 | -
UDP-glucose 4-epimerase | UDP-D-glucose(2-) <=> UDP-alpha-D-galactose | intracellular | 5.1.3.2 | A79E_3473 | -
ATP:alpha-D-glucose 6-phosphotransferase | H(+) + alpha-D-glucose 6-phosphate(2-) + ADP <=> ATP + alpha-D-glucose | intracellular | 2.7.1.1, 2.7.1.2 | A79E_1363 | -
Polyphosphate:D-glucose 6-phosphotransferase | an oligophosphate + alpha-D-glucose <=> an oligophosphate + alpha-D-glucose 6-phosphate(2-) | intracellular | 2.7.1.63 | A79E_1363 | -
ATP:D-fructose 6-phosphotransferase | H(+) + ADP + beta-D-fructofuranose 6-phosphate(2-) <=> beta-D-fructofuranose + ATP | intracellular | 2.7.1.1, 2.7.1.4 | A79E_1020 or A79E_3741 or A79E_3948 | -
D-mannose-6-phosphate aldose-ketose-isomerase | beta-D-fructofuranose 6-phosphate(2-) <=> D-mannopyranose 6-phosphate(2-) | intracellular | 5.3.1.8 | A79E_2722 | -
UDP-glucuronate 4-epimerase | UDP-alpha-D-galacturonate <=> UDP-alpha-D-glucuronate(3-) | intracellular | 5.1.3.6 | A79E_1612 | -
UDP-N-acetyl-D-glucosamine 2-epimerase | H2O + UDP-N-acetyl-alpha-D-glucosamine(2-) <=> H(+) + UDP + N-acetyl-alpha-D-mannosamine | intracellular | 3.2.1.-, 3.2.1.183, 5.1.3.14 | A79E_4902 | -
R07660 | H(+) + UDP-4-deoxy-4-formamido-beta-L-arabinose + (6S)-5,6,7,8-tetrahydrofolate <=> UDP-4-amino-4-deoxy-beta-L-arabinose + 10-formyltetrahydrofolate(2-) | intracellular | 2.1.2.13 | A79E_0271 | -
UDP-4-deoxy-4-formamido-L-arabinose:undecaprenyl-phosphate 4-deoxy-4-formamido-L-arabinosyltransferase | UDP-4-deoxy-4-formamido-beta-L-arabinose + ditrans,octacis-undecaprenyl phosphate <=> 4-deoxy-4-formamido-alpha-L-arabinopyranosyl di-trans,octa-cis-undecaprenyl phosphate + UDP | intracellular | 2.4.2.-, 2.7.8.30, 2.7.8.- | A79E_0270 | -
UDP-N-acetyl-D-glucosamine 2-epimerase | UDP-N-acetyl-alpha-D-glucosamine(2-) <=> UDP-N-acetyl-alpha-D-mannosamine | intracellular | 5.1.3.14 | A79E_4902 | -
Phosphoenolpyruvate:UDP-N-acetyl-D-glucosamine 1-carboxyvinyl-transferase | UDP-N-acetyl-alpha-D-glucosamine(2-) + phosphoenolpyruvate <=> UDP-N-acetyl-3-O-(1-carboxylatovinyl)-alpha-D-glucosamine + phosphate | intracellular | 2.5.1.7 | A79E_0513 | -
N-Acetyl-D-glucosamine 6-phosphate 2-epimerase | N-acetyl-D-glucosamine 6-phosphate <=> N-acetyl-D-mannosamine-6-phosphate | intracellular | 5.1.3.9 | A79E_0487 | -
N-acetylmuramate 6-phosphate hydro-lyase (N-acetyl-D-glucosamine 6-phosphate forming) | (R)-lactate + N-acetyl-D-glucosamine 6-phosphate <=> N-acetyl-beta-muramate 6-phosphate + H2O | intracellular | 4.2.1.126 | A79E_0065 | -
D-xylose xylohydrolase | H2O + 1,4-beta-D-Xylan <=> D-xylose + 1,4-beta-D-Xylan | intracellular | 3.2.1.37 | A79E_4436 | -

Subsystem: Amino sugar and nucleotide sugar metabolism